A KEGG organism pathway
Organism: Burkholderia cenocepacia DDS 22E-1 (Prokaryotes > Bacteria > Betaproteobacteria > Burkholderia)
Derived from the reference map by orthology, which does not show that the pathway is active here.

[Reactions]
- di-trans,poly-cis-Undecaprenyl diphosphate => di-trans,poly-cis-Undecaprenyl phosphate. di-trans,poly-cis-Undecaprenyl diphosphate + H2O <=> di-trans,poly-cis-Undecaprenyl phosphate + Orthophosphate (R05627, EC 3.6.1.27). Catalysed by undecaprenyl-diphosphatase: DM39_1199, uppP (DM39_731); undecaprenyl-diphosphatase: DM39_4983.
- UDP-D-glucose + 1,2-Diacyl-sn-glycerol => beta-Glc-DAG. UDP-D-glucose + 1,2-Diacyl-sn-glycerol <=> UDP + beta-Glc-DAG (R12898, EC 2.4.1.315). Catalysed by processive 1,2-diacylglycerol beta-glucosyltransferase: DM39_5517.
- UDP-D-glucose + beta-Glc-DAG => Glc2-DAG. UDP-D-glucose + beta-Glc-DAG <=> UDP + Glc2-DAG (R12899, EC 2.4.1.315). Catalysed by processive 1,2-diacylglycerol beta-glucosyltransferase: DM39_5517.

This pathway is Teichoic acid biosynthesis - Burkholderia cenocepacia DDS 22E-1.
KEGG pathway bcen00552
Class: Metabolism > Glycan biosynthesis and metabolism
